One subsystem of GCF_041226065.1 (pascalaldo/bigg_models_data), a genome-scale metabolic model of an organism or community that the file does not name: 25 reactions and 39 genes.
The model file names no subsystems; reactions are grouped by the subsystem or pathway that their identifiers have in BiGG, VMH, KEGG or MetaCyc, so a group may be only a fragment of its pathway.

reaction | equation | compartment | EC | gene rule | PMID
6-phospho-beta-glucosidase | H2O + Salicin 6-phosphate <-> 2-(Hydroxymethyl)phenol + D-Glucose 6-phosphate | cytosol | 3.2.1.86 | CLOINNGCF_041226065_02050 | -
Glucose-6-phosphate phosphatase | D-Glucose 6-phosphate + H2O -> D-Glucose + Phosphate | cytosol | 3.1.3.58, 3.1.3.9 | CLOINNGCF_041226065_03575 or CLOINNGCF_041226065_06170 or CLOINNGCF_041226065_15895 or CLOINNGCF_041226065_17765 | -
Aldose 1-epimerase (glucose) | D-Glucose (glc__bD_c) <-> D-Glucose (glc__D_c) | cytosol | - | CLOINNGCF_041226065_09665 | -
GalMr_2 | Alpha D-glucose <-> D-Glucose | cytosol | - | CLOINNGCF_041226065_12470 | -
Hexokinase (D-glucose:ATP) | ATP + D-Glucose -> ADP + D-Glucose 6-phosphate + H+ | cytosol | 2.7.1.1, 2.7.1.2 | CLOINNGCF_041226065_15975 or CLOINNGCF_041226065_17700 | -
Glucose-6-phosphate isomerase | D-Glucose 6-phosphate <-> D-Fructose 6-phosphate | cytosol | 5.3.1.9 | CLOINNGCF_041226065_09890 or CLOINNGCF_041226065_10865 | -
Glucose 6 phosphate isomerase | Beta D glucose 6 phosphate <-> D-Fructose 6-phosphate | cytosol | 5.3.1.9 | CLOINNGCF_041226065_10865 | -
Phosphofructokinase | ATP + D-Fructose 6-phosphate -> ADP + D-Fructose 1,6-bisphosphate + H+ | cytosol | 2.7.1.11 | CLOINNGCF_041226065_07205 or CLOINNGCF_041226065_17635 | -
Fructose-bisphosphate aldolase | D-Fructose 1,6-bisphosphate <-> Dihydroxyacetone phosphate + Glyceraldehyde 3-phosphate | cytosol | 4.1.2.13 | CLOINNGCF_041226065_01920 or CLOINNGCF_041226065_04050 or CLOINNGCF_041226065_09350 or CLOINNGCF_041226065_09515 or CLOINNGCF_041226065_11085 or CLOINNGCF_041226065_11140 or CLOINNGCF_041226065_13625 or CLOINNGCF_041226065_17000 | -
Triose-phosphate isomerase | Dihydroxyacetone phosphate <-> Glyceraldehyde 3-phosphate | cytosol | 5.3.1.1 | CLOINNGCF_041226065_11345 or CLOINNGCF_041226065_11350 | -
Glyceraldehyde-3-phosphate dehydrogenase | Glyceraldehyde 3-phosphate + NAD+ + Phosphate <-> 3-Phospho-D-glyceroyl phosphate + H+ + NADH | cytosol | 1.2.1.12, 1.2.1.59 | CLOINNGCF_041226065_08030 | -
Glyceraldehyde-3-phosphate dehydrogenase (NAD(P)+) (phosphorylating) | 3-Phospho-D-glyceroyl phosphate + H+ + NADPH -> Glyceraldehyde 3-phosphate + NADP+ + Phosphate | cytosol | 1.2.1.13, 1.2.1.59 | CLOINNGCF_041226065_08030 | -
Phosphoglycerate kinase | 3-Phospho-D-glycerate + ATP <-> 3-Phospho-D-glyceroyl phosphate + ADP | cytosol | 2.7.2.3 | CLOINNGCF_041226065_11350 | -
Fructose-bisphosphatase | D-Fructose 1,6-bisphosphate + H2O -> D-Fructose 6-phosphate + Phosphate | cytosol | 3.1.3.11 | CLOINNGCF_041226065_12445 | -
Glucose-6-phosphateisomerase,glycosome | Alpha-D-glucose 6 phosphate <-> D-Fructose 6-phosphate | cytosol | - | CLOINNGCF_041226065_10865 | -
Enolase | D-Glycerate 2-phosphate <-> H2O + Phosphoenolpyruvate | cytosol | 4.2.1.11 | CLOINNGCF_041226065_08090 | -
Pyruvate kinase | ADP + H+ + Phosphoenolpyruvate -> ATP + Pyruvate | cytosol | 2.7.1.40 | CLOINNGCF_041226065_02630 or CLOINNGCF_041226065_17640 | -
L-lactate dehydrogenase | L-Lactate + NAD+ <-> H+ + NADH + Pyruvate | cytosol | 1.1.1.27 | CLOINNGCF_041226065_00260 | -
Pyruvate-ferredoxin oxidoreductase | CoA + 2 Oxidized ferredoxin + Pyruvate -> Acetyl-CoA + CO2 + 2 Reduced ferredoxin + H+ | cytosol | 1.2.7.1, 1.2.7.11 | CLOINNGCF_041226065_12345 | -
Glucose-1-phosphatase | D-Glucose 1-phosphate + H2O -> D-Glucose + Phosphate | cytosol | 3.1.3.10 | CLOINNGCF_041226065_06170 or CLOINNGCF_041226065_12445 or CLOINNGCF_041226065_17490 | -
Glucose-1-phosphate adenylyltransferase | ATP + D-Glucose 1-phosphate + H+ -> ADPglucose + Diphosphate | cytosol | 2.7.7.27 | CLOINNGCF_041226065_07555 or CLOINNGCF_041226065_13490 or CLOINNGCF_041226065_13495 or (CLOINNGCF_041226065_13490 and CLOINNGCF_041226065_13495) | -
Glucokinase/hexokinase (glc-A) | ATP + Alpha D-glucose -> ADP + Alpha-D-glucose 6 phosphate + H+ | cytosol | - | CLOINNGCF_041226065_15975 | -
Phosphoglycerate mutase | D-Glycerate 2-phosphate <-> 3-Phospho-D-glycerate | cytosol | 5.4.2.1, 5.4.2.11, 5.4.2.12 | CLOINNGCF_041226065_03745 or CLOINNGCF_041226065_09400 or CLOINNGCF_041226065_14300 or CLOINNGCF_041226065_16015 | -
1,4-alpha-glucan branching enzyme (glycogen -> bglycogen) | Glycogen C6H10O5 -> Branching glycogen | cytosol | 2.4.1.18 | CLOINNGCF_041226065_16720 | -
Glycogen debranching enzyme (bglycogen -> glycogen) | Branching glycogen -> Glycogen C6H10O5 | cytosol | 2.4.1.18 | - | -

Subsystem: Glycolysis / Gluconeogenesis